AGORA2 Escherichia coli O104 H4 str Ec11 9990, a genome-scale metabolic model of Escherichia coli O104 H4 str Ec11 9990: subsystems with one or two reactions

1. (3S)-3-Hydroxyacyl-CoA:NAD+ oxidoreductase
   (Hydroxymethylphenyl)succinyl-CoA + NAD+ <=> Benzoylsuccinyl-CoA + H+ + NADH  (cytosol)
   Genes: AK816_RS16510
2. 4-Carboxymethyl-4-methylbut-2-en-1,4-olide methylmutase
   4-Methylmuconolactone <=> 3-Methylmuconolactone  (cytosol)
   Genes: WP_001295318.1
Subsystem: Toluene degradation

1. 3-Hydroxypropionyl-CoA hydro-lyase
   3-hydroxypropanoyl-CoA(4-) <=> H2O + acryloyl-CoA(4-)  (cytosol)
   Genes: AK816_RS16510 or (WP_001069467.1 or AK816_RS04910)
Subsystem: Carbon fixation pathways in prokaryotes

1. 2-Aminobut-2-enoate aminohydrolase (spontaneous)
   2-Aminobut-2-enoate + H2O <=> 2-Oxobutanoate + Ammonium  (cytosol)
   Genes: AK816_RS05605
Subsystem: Glycine, serine and threonine metabolism

1. Acyl-CoA:1-O-alk-1-enyl-glycero-3-phosphocholine 2-O-acyltransferase
   Acyl coenzyme A + 1-Alkenylglycerophosphocholine <=> Choline plasmalogen + CoA + H+  (cytosol)
   Genes: WP_001213855.1
Subsystem: Ether lipid metabolism

1. biuret amidohydrolase
   Biuret + H2O <=> Allophanate + Ammonium  (cytosol)
   Genes: AK816_RS13295 or WP_000114984.1
2. Biuret amidohydrolase
   Biuret + H2O + H+ <=> CO2 + Ammonium + Urea  (cytosol)
   Genes: AK816_RS13295 or WP_000114984.1
Subsystem: Atrazine degradation

1. Benzamide diffusion extracellular to periplasm
   Benzamide [extracellular space] <=> Benzamide [periplasm]
Subsystem: Transport, extracellular

1. (3S)-citryl-CoA oxaloacetate-lyase (acetyl-CoA-forming)
   (3S)-Citryl-CoA <=> Acetyl-CoA + H+ + Oxaloacetate  (cytosol)
   Genes: WP_000478702.1 or AK816_RS00400
Subsystem: C5-branched dibasic acid metabolism

1. Cytochrome c peroxidase, EC 1.11.1.5
   2 Ferrocytochrome C + Hydrogen peroxide + 2 H+ => 2 Ferricytochrome c + 2 H2O  (cytosol)
   Genes: WP_000784821.1
2. Inorganic Diphosphatase, EC 3.6.1.1
   H2O + Diphosphate => H+ + 2 phosphate  (cytosol)
   Genes: AK816_RS18725 or WP_000055072.1
Subsystem: Oxidative phosphorylation

1. 3alpha,7alpha,24-trihydroxy-5beta-cholestanoyl-CoA oxidoreductase (NAD)
   25(S)-trihydroxycoprostanoyl-CoA + NAD+ <=> 3a,7a-Dihydroxy-5b-24-oxocholestanoyl-CoA + H+ + NADH  (cytosol)
   Genes: AK816_RS16510
2. 11-Deoxycorticosterone ketol-isomerase
   11-deoxycorticosterone <=> 20-Hydroxy-3-oxopregn-4-en-21-al  (cytosol)
   Genes: WP_000724173.1 or AK816_RS10275
Subsystem: Steroid metabolism

1. isochorismatase, EC 3.3.2.1
   H2O + Isochorismate => 2,3-Dihydro-2,3-dihydroxybenzoate + Pyruvate  (cytosol)
   Genes: AK816_RS22810 or WP_001007142.1
2. 2,3-dihydro-2,3-dihydroxybenzoate dehydrogenase, EC 1.3.1.28
   2,3-Dihydro-2,3-dihydroxybenzoate + NAD+ <=> 2,3-Dihydroxybenzoate + H+ + NADH  (cytosol)
   Genes: AK816_RS22815
Subsystem: Biosynthesis of siderophore group nonribosomal peptides

1. CDP-4-dehydro-3,6-dideoxy-D-glucose:NAD+ 3-oxydoreductase
   CDP-4-dehydro-3-6-dideoxy-D-glucose + H2O + NAD+ <=> CDP-4-dehydro-6-deoxy-D-glucose + H+ + NADH  (cytosol)
   Genes: WP_000667068.1
2. CDP-4-dehydro-3,6-dideoxy-D-glucose:NADP+ 3-oxydoreductase
   CDP-4-dehydro-3-6-dideoxy-D-glucose + H2O + NADP+ <=> CDP-4-dehydro-6-deoxy-D-glucose + H+ + NADPH  (cytosol)
   Genes: WP_000667068.1
Subsystem: Polyketide sugar unit biosynthesis

1. 2,3-Dimethylmalate pyruvate-lyase
   2,3-Dimethylmalate <=> Propionate + Pyruvate  (cytosol)
   Genes: WP_000639996.1
2. Methylitaconate delta2-delta3-isomerase
   Methylitaconate <=> 2,3-Dimethylmaleate  (cytosol)
   Genes: WP_000152380.1
Subsystem: Nicotine degradation

1. NADH:trimethylamine-N-oxide oxidoreductase, irreversible
   FAD + H2O + trimethylamine => FADH2 + H+ + Trimethylamine N-oxide  (cytosol)
   Genes: AK816_RS05375 or AK816_RS25175
2. NADH:trimethylamine-N-oxide oxidorductase, irreversible
   2 H+ + NADH + Trimethylamine N-oxide => H2O + NAD+ + trimethylamine  (cytosol)
   Genes: AK816_RS25175 or AK816_RS05375
Subsystem: Primary amine metabolism

1. (Gibberellin-9),2-oxoglutarate:oxygen oxidoreductase (3beta-hydroxylating)
   2-Oxoglutarate + Gibberellin A9 + O2 <=> CO2 + Gibberellin A4 + Succinate  (cytosol)
   Genes: WP_000004044.1
2. (Gibberellin-20),2-oxoglutarate:oxygen oxidoreductase (3beta-hydroxylating)
   2-Oxoglutarate + Gibberellin 20 + O2 => CO2 + Gibberellin 1 + Succinate  (cytosol)
   Genes: WP_000004044.1
Subsystem: Diterpenoid biosynthesis

1. B-galactosidase (Lactulose)
   H2O + Lactulose => D-Fructose + D-Galactose  (cytosol)
   Genes: 1240760.3.2440_12.peg or 1240760.3.4305_12.peg
Subsystem: Heparan sulfate degradation

1. glutamyl-tRNA reductase, EC 1.2.1.70
   L-Glutamyl-tRNA(Glu) + H+ + NADPH => L-Glutamate 1-semialdehyde + NADP+ + tRNA (Glu)  (cytosol)
   Genes: WP_000173200.1 or AK816_RS00890
2. Glutamyl-tRNA synthetase, EC 6.1.1.17
   ATP + L-glutamate + tRNA (Glu) => AMP + L-Glutamyl-tRNA(Glu) + Diphosphate  (cytosol)
   Genes: AK816_RS08310
Subsystem: tRNA Charging

1. Beta-Galactosidase, EC 3.2.1.23
   gibberellin A1(1-) + H2O => GA2 + D-Galactose  (cytosol)
   Genes: AK816_RS21655
Subsystem: Glycosphingolipid metabolism

1. Glutathione Peroxidase, EC 1.11.1.9
   5(S)-HPETE(1-) + 2 Reduced glutathione => 5(S)-HETE + Oxidized glutathione + H2O  (cytosol)
   Genes: WP_001154183.1 or AK816_RS03895
Subsystem: Arachidonic acid metabolism

1. Propanoyl Coenzyme A C-Acyltransferase cytosolic
   3a,7a-Dihydroxy-5b-24-oxocholestanoyl-CoA + CoA => chenodeoxycholoyl coenzyme a + Propanoyl-CoA  (cytosol)
   Genes: WP_001386606.1 or AK816_RS21645
2. Alcohol Dehydrogenase Bile Acid Biosynthesis
   NAD+ + 5beta-cholestane-3alpha,7alpha,26-triol <=> H+ + NADH + 3alpha,7alpha-dihydroxy-5beta-cholestan-26-al  (cytosol)
   Genes: WP_000061766.1 or AK816_RS16700 or WP_001386983.1 or AK816_RS18940 or AK816_RS02450 or WP_000737352.1 or AK816_RS01040 or AK816_RS15000 or AK816_RS28635 or AK816_RS21565
Subsystem: Bile acid synthesis

1. 3-Sulfoalanine Carboxy-Lyase, EC 4.1.1.15, 4.1.1.29
   L-cysteate(1-) + H+ => CO2 + Taurine  (cytosol)
   Genes: WP_000978647.1 or WP_001295380.1
2. L-arginine:taurine amidinotransferase
   L-arginine + Taurine <=> Ornithine + Taurocyamine  (cytosol)
   Genes: AK816_RS08580 or AK816_RS17100 or AK816_RS24280 or WP_000130189.1 or AK816_RS19820
Subsystem: Taurine and hypotaurine metabolism

1. [Protein]-L-serine epimerase
   Protein serine <=> [Protein]-D-serine  (cytosol)
   Genes: WP_000201827.1 or AK816_RS17210
2. ATP:protein-L-histidine N(pi)-phosphotransferase
   ATP + Protein histidine => ADP + H+ + Protein N-pros-phosphohistidine  (cytosol)
   Genes: WP_000095707.1 or AK816_RS07685 or AK816_RS12440
Subsystem: Histone phosphorylation

1. cis-2-Methyl-5-isopropylhexa-2,5-dienal dehydrogenase
   cis-2-Methyl-5-isopropylhexa-2,5-dienal + H2O + NAD+ <=> cis-2-Methyl-5-isopropylhexa-2,5-dienoic acid + 2 H+ + NADH  (cytosol)
   Genes: WP_000799956.1 or WP_001289162.1 or AK816_RS13995
2. trans-2-Methyl-5-isopropylhexa-2,5-dienal dehydrogenase
   H2O + NAD+ + trans-2-Methyl-5-isopropylhexa-2,5-dienal <=> 2 H+ + NADH + trans-2-Methyl-5-isopropylhexa-2,5-dienoic acid  (cytosol)
   Genes: AK816_RS13995 or WP_001289162.1 or WP_000799956.1
Subsystem: Limonene and pinene degradation

1. Spore photoproduct lyase (EC 4.1.99.-)
   2-Methylnaphthalene + Fumarate => Naphthyl-2-methyl-succinic acid  (cytosol)
   Genes: WP_001076997.1
2. Acetyl-CoA:acetoacetyl-CoA transferase, alpha subunit (EC 2.8.3.8), EC 2.8.3.-
   Naphthyl-2-methyl-succinic acid + Succinyl-CoA <=> Naphthyl-2-methyl-succinyl-CoA + Succinate  (cytosol)
   Genes: AK816_RS03805 and AK816_RS03805
Subsystem: Naphthalene degradation

1. Ornithine racemase
   Ornithine <=> D-ornithinium(1+)  (cytosol)
   Genes: AK816_RS16510
Subsystem: D-Arginine and D-ornithine metabolism

1. (Z)-phenylacetaldehyde-oxime hydro-lyase
   (Z)-Phenylacetaldehyde oxime <=> Benzyl cyanide + H2O  (cytosol)
   Genes: AK816_RS17665 or WP_000197840.1 or AK816_RS00785
Subsystem: Cyanoamino acid metabolism

1. (R)-Pantetheine Amidohydrolase, EC 3.5.1.92
   H2O + pantetheine => cysteaminium + (R)-Pantothenate  (cytosol)
   Genes: AK816_RS04325 or WP_000368485.1
2. ATP:Pantothenate 4-Phosphotransferase, EC 2.7.1.33
   N-[(R)-pantothenoyl]-L-cysteinate + ATP <=> N-((R)-4-Phosphopantothenoyl)-L-cysteine + ADP + H+  (cytosol)
   Genes: AK816_RS17240
Subsystem: CoA catabolism

1. RE1944, EC 2.3.1.65
   ATP + Lipoate <=> lipoyl-AMP(1-) + Diphosphate  (cytosol)
   Genes: AK816_RS19685 or AK816_RS19690
Subsystem: Lipoate metabolism

1. Sedoheptulose 1,7-bisphosphate 1-phosphohydrolase
   H2O + Sedoheptulose 1,7-bisphosphate => phosphate + Sedoheptulose 7-phosphate  (cytosol)
   Genes: AK816_RS06345
Subsystem: Carbon fixation in photosynthetic organisms

1. S-Adenosyl-L-methionine:unsaturated-phospholipid methyltransferase
   S-Adenosyl-L-methionine + Phospholipid olefinic fatty acid <=> S-Adenosyl-L-homocysteine + H+ + Phospholipid methylene fatty acid  (cytosol)
   Genes: AK816_RS16455
Subsystem: Isoquinoline alkaloid biosynthesis